Cysteine and methionine metabolism in [Eubacterium] ventriosum (metagenomic species pangenome msp_0236)
Subsystem of Gut microbiome atlas model msp_0236, a genome-scale metabolic model of [Eubacterium] ventriosum (metagenomic species pangenome msp_0236). It holds 36 reactions.
The model file names no subsystems; reactions are grouped by the subsystem or pathway that their identifiers have in BiGG, VMH, KEGG or MetaCyc, so a group may be only a fragment of its pathway.

- Acetyl-CoA + L-Serine → CoA + O-Acetyl-L-serine in the cytosol. serine O-acetyltransferase (EC 2.3.1.30), no gene assigned.
- H2S + O-Acetyl-L-serine → Acetate + H+ + L-Cysteine in the cytosol. O3-Acetyl-L-serine acetate-lyase (adding hydrogen sulfide) (EC 2.5.1.47, 2.5.1.65, 4.2.99.8), no gene assigned.
- L-Cysteine + O-Acetyl-L-homoserine ⇌ Acetate + Cystathionine in the cytosol. O-Acetyl-L-homoserine succinate-lyase (adding cysteine) (EC 2.5.1.49, 4.2.99.9), no gene assigned.
- H2O + L-Cysteine → NH3 + Pyruvate + H2S in the cytosol. L-Cysteine L-homocysteine-lyase (deaminating) (EC 4.1.99.1, 4.4.1.1, 4.4.1.8), no gene assigned.
- H2O + L-Cystine ⇌ NH3 + Pyruvate + Thiocysteine in the cytosol. L-Cystine Lysteine-lyase (deaminating) (EC 4.4.1.1, 4.4.1.8), no gene assigned.
- H2S + O-Acetyl-L-homoserine → Acetate + H+ + Homocysteine in the cytosol. O-Acetyl-L-homoserine acetate-lyase (adding methanethiol) (EC 2.5.1.49, 4.2.99.8, 4.2.99.10), no gene assigned.
- Adenosine + Homocysteine → H2O + S-Adenosyl-homocysteine in the cytosol. S-Adenosyl-L-homocysteine hydrolase (EC 3.3.1.1), no gene assigned.
- H2O + S-Adenosyl-homocysteine ⇌ Adenine + S-Ribosylhomocysteine in the cytosol. S-Adenosyl-L-homocysteine homocysteinylribohydrolase (EC 3.2.2.9), no gene assigned.
- H2O + 5-Methylthioadenosine ⇌ Adenine + 5-Methylthio-D-ribose in the cytosol. Methylthioadenosine methylthioribohydrolase (EC 3.2.2.16, 3.2.2.9), no gene assigned.
- Phosphate + H+ + 5-Methylthioadenosine ⇌ Adenine + methylthioribose-1-phosphate in the cytosol. 5'-Methylthioadenosine:orthophosphate (EC 2.4.2.28), no gene assigned.
- methylthioribose-1-phosphate ⇌ methylthioribulose-1-phosphate in the cytosol. 5-Methylthio-5-deoxy-D-ribose-1-phosphate ketol-isomerase (EC 5.3.1.23), no gene assigned.
- methylthioribulose-1-phosphate → H2O + 2,3-diketo5-methylthio-1-phosphopentane in the cytosol. S-Methyl-5-thio-D-ribulose-1-phosphate hydro-lyase (EC 4.2.1.109), no gene assigned.
- 2,3-diketo5-methylthio-1-phosphopentane ⇌ H+ + 2-Hydroxy-3-keto-5-methylthiopentenyl-1-phosphate in the cytosol. 2,3-diketo-5-methylthiopentyl-1-phosphate enolase (EC 3.1.3.77), no gene assigned.
- H2O + 2-Hydroxy-3-keto-5-methylthiopentenyl-1-phosphate → Phosphate + H+ + 1,2-dihydroxy-3-keto-5-methylthiopentene in the cytosol. 2-hydroxy-3-keto-5-methylthiopentenyl-1-phosphate phophatase (EC 3.1.3.77), no gene assigned.
- O2 + 1,2-dihydroxy-3-keto-5-methylthiopentene → Formate + H+ + 4-methylthio 2-oxobutyrate in the cytosol. 1,2-dihydroxy-5-(methylthio)pent-1-en-3-one:oxygen oxidoreductase (EC 1.13.11.54), no gene assigned.
- L-Glutamate + 4-methylthio 2-oxobutyrate ⇌ 2-Oxoglutarate + L-Methionine in the cytosol. 2-keto-4-methylthiobutyrate transamination (EC 2.6.1.5, 2.6.1.57), no gene assigned.
- 2-Oxoglutarate + L-Cysteine ⇌ L-Glutamate + Mercaptopyruvate in the cytosol. L-Cysteine:2-oxoglutarate aminotransferase (EC 2.6.1.3, 2.6.1.1), no gene assigned.
- 2-Oxoglutarate + L-Cysteate ⇌ L-Glutamate + 3-Sulfopyruvate in the cytosol. L-Cysteate:2-oxoglutarate aminotransferase (EC 2.6.1.1), no gene assigned.
- L-Glutamate + 3-Sulfinopyruvate → 2-Oxoglutarate + 3-Sulfinoalanine in the cytosol. 3-Sulfino-L-alanine:2-oxoglutarate aminotransferase (EC 2.6.1.1), no gene assigned.
- NADH + H+ + 3-Sulfopyruvate → NAD + (S)-3-Sulfolactate in the cytosol. (R)-2-Hydroxyacid:NAD+ oxidoreductase (EC 1.1.1.272), no gene assigned.
- NADH + H+ + Mercaptopyruvate → NAD + 3-Mercaptolactate in the cytosol. 3-Mercaptolactate:NAD+ oxidoreductase (EC 1.1.1.27), no gene assigned.
- H2O + ATP + L-Methionine ⇌ Phosphate + PPi + S-Adenosyl-L-methionine in the cytosol. ATP:L-methione S-adenosyltransferase (EC 2.5.1.6), no gene assigned.
- S-Adenosyl-L-methionine + H+ → CO2 + S-Adenosylmethioninamine in the cytosol. S-Adenosyl-L-methionine carboxy-lyase (EC 4.1.1.50), no gene assigned.
- Putrescine + S-Adenosylmethioninamine → H+ + 5-Methylthioadenosine + Spermidine in the cytosol. S-Adenosylmethioninamine:putrescine 3-aminopropyltransferase (EC 2.5.1.16), no gene assigned.
- Spermidine + S-Adenosylmethioninamine → H+ + 5-Methylthioadenosine + Spermine in the cytosol. S-Adenosylmethioninamine:putrescine 3-aminopropyltransferase (EC 2.5.1.16, 2.5.1.22), no gene assigned.
- S-Adenosyl-L-methionine + Homocysteine → S-Adenosyl-homocysteine + L-Methionine + H+ in the cytosol. S-Adenosyl-L-methionine:L-homocysteine S-methyltransferase (EC 2.1.1.10), no gene assigned.
- H2O + L-Methionine ⇌ NH3 + 2-Oxobutyrate + MTTL in the cytosol. L-Methionine methanethiol-lyase (deaminating) (EC 4.4.1.11), no gene assigned.
- S-Adenosyl-L-methionine + DNA cytosine → S-Adenosyl-homocysteine + H+ + DNA 5-methylcytosine in the cytosol. S-Adenosyl-L-methionine:DNA (cytosine-5-)-methyltransferase (EC 2.1.1.37), no gene assigned.
- 5-Methyltetrahydrofolate + Homocysteine → L-Methionine + Tetrahydrofolate in the cytosol. 5-Methyltetrahydrofolate:L-homocysteine S-methyltransferase (EC 2.1.1.13, 2.1.1.14), no gene assigned.
- 5-Methyltetrahydropteroyltri-L-glutamate + Homocysteine → L-Methionine + Tetrahydropteroyltri-L-glutamate in the cytosol. 5-Methyltetrahydropteroyltri-L-glutamate:L-homocysteine (EC 2.1.1.14), no gene assigned.
- H2S + O-Succinyl-L-homoserine → Succinate + H+ + Homocysteine in the cytosol. O-Succinyl-L-homoserine succinate-lyase (adding cysteine) (EC 2.5.1.48, 4.2.99.9, 2.5.1.-), no gene assigned.
- L-Serine ⇌ H2O + Dehydroalanine in the cytosol. L-Serine hydro-lyase (deaminating) (EC 4.3.1.17), no gene assigned.
- Acetyl-CoA + L-Homoserine → CoA + O-Acetyl-L-homoserine in the cytosol. Acetyl-CoA:L-homoserine O-acetyltransferase (EC 2.3.1.31), no gene assigned.
- H2S2O3 + O-Acetyl-L-homoserine + trdrd → Acetate + Sulfite + Homocysteine + trdox in the cytosol. O-Acetyl-L-homoserine acetate-lyase (adding methanethiol) (EC 2.5.1.49), no gene assigned.
- Succinyl-CoA + L-Homoserine → CoA + O-Succinyl-L-homoserine in the cytosol. Succinyl-CoA:L-homoserine O-succinyltransferase (EC 2.3.1.46), no gene assigned.
- H2O + O-Succinyl-L-homoserine → NH3 + Succinate + H+ + 2-Oxobutyrate in the cytosol. O-Succinyl-L-homoserine succinate-lyase (adding cysteine) (EC 2.5.1.48, 4.2.99.9), no gene assigned.